AGORA2 Campylobacter coli 7 1: Terpenoid backbone biosynthesis
Organism: Campylobacter coli 7 1
12 reactions and 8 genes.

1. 1-deoxy-D-xylulose 5-phosphate synthase, EC 4.1.3.37
   Glyceraldehyde 3-phosphate + proton + Pyruvate -> Carbon dioxide + 1-deoxy-D-xylulose 5-phosphate  (cytosol)
   Genes: 887281.3.345.peg

2. 1-deoxy-D-xylulose reductoisomerase, reversible, EC 1.1.1.267
   1-deoxy-D-xylulose 5-phosphate + proton + Nicotinamide adenine dinucleotide phosphate - reduced <-> 2-C-methyl-D-erythritol 4-phosphate + Nicotinamide adenine dinucleotide phosphate  (cytosol)
   Genes: CCO4_RS06765 or WP_002783930.1

3. 2-C-methyl-D-erythritol 4-phosphate cytidylyltransferase, EC 2.7.7.60
   2-C-methyl-D-erythritol 4-phosphate + CTP + proton -> 4-(cytidine 5-diphospho)-2-C-methyl-D-erythritol + Diphosphate  (cytosol)
   Genes: CCO4_RS02770

4. 4-(cytidine 5-diphospho)-2-C-methyl-D-erythritol kinase, EC 2.7.1.148
   4-(cytidine 5-diphospho)-2-C-methyl-D-erythritol + ATP -> 2-phospho-4-(cytidine 5-diphospho)-2-C-methyl-D-erythritol + ADP + proton  (cytosol)
   Genes: CCO4_RS03385

5. 2-C-methyl-D-erythritol 2,4-cyclodiphosphate synthase, EC 4.6.1.12
   2-phospho-4-(cytidine 5-diphospho)-2-C-methyl-D-erythritol -> 2-C-methyl-D-erythritol 2,4-cyclodiphosphate + CMP  (cytosol)
   Genes: CCO4_RS02770

6. 2C-methyl-D-erythritol 2,4 cyclodiphosphate dehydratase, EC 1.17.7.1
   2-C-methyl-D-erythritol 2,4-cyclodiphosphate + Nicotinamide adenine dinucleotide - reduced -> 1-hydroxy-2-methyl-2-(E)-butenyl 4-diphosphate + Water + Nicotinamide adenine dinucleotide  (cytosol)
   Genes: CCO4_RS04260

7. 4-hydroxy-3-methylbut-2-enyl diphosphate reductase (NADP), reversible, EC 1.17.1.2
   1-hydroxy-2-methyl-2-(E)-butenyl 4-diphosphate + proton + Nicotinamide adenine dinucleotide phosphate - reduced <-> Dimethylallyl diphosphate + Water + Nicotinamide adenine dinucleotide phosphate  (cytosol)

8. dimethylallyl-diphosphate:leachianone-G 2-dimethylallyltransferase
   Dimethylallyl diphosphate + Leachianone G <-> Diphosphate + Sophoraflavanone G  (cytosol)
   Genes: CCO4_RS02365

9. Hexaprenyl-pyrophosphate-synthase, EC 2.5.1.83
   Farnesyl diphosphate + 3 Isopentenyl diphosphate -> all-trans-Hexaprenyl diphosphate + 3 Diphosphate  (cytosol)

10. trans-hexaprenyltranstransferase, EC 2.5.1.30
   all-trans-Hexaprenyl diphosphate + Isopentenyl diphosphate -> all-trans-Heptaprenyl diphosphate + Diphosphate  (cytosol)

11. all-trans-Heptaprenyltransferase, EC 2.5.1.90
   all-trans-Heptaprenyl diphosphate + Isopentenyl diphosphate -> all-trans-Octaprenyl diphosphate + Diphosphate  (cytosol)

12. S-prenyl-L-cysteine:oxygen oxidoreductase
   Water + O2 + Prenyl-L-cysteine -> L-cysteine + Hydrogen peroxide + Prenal  (cytosol)
   Genes: WP_002812718.1

Genes: CCO4_RS03385, CCO4_RS06765, WP_002783930.1, 887281.3.345.peg, CCO4_RS02365, CCO4_RS04260, CCO4_RS02770, WP_002812718.1